Lactobacillus paracasei subsp. paracasei Lpp41 (Tjmoutinho/Lactobacillus): Glyoxylate and dicarboxylate metabolism
Organism: Lacticaseibacillus paracasei subsp. paracasei Lpp41
5 reactions and 4 genes.
The model file names no subsystems; reactions are grouped by the subsystem or pathway that their identifiers have in BiGG, VMH, KEGG or MetaCyc, so a group may be only a fragment of its pathway.

1. glycolaldehyde:NAD+ oxidoreductase (rxn00979_c), EC 1.2.1.21
   H2O + NAD + Glycolaldehyde -> NADH + 2 H+ + Glycolate  (cytosol)
   Genes: 1256208_._3_._peg_._387

2. Glycolate:NADP+ oxidoreductase (rxn00324_c), EC 1.1.1.26, 1.1.1.79
   NADP + Glycolate <-> NADPH + Glyoxalate + H+  (cytosol)
   Genes: 1256208_._3_._peg_._1368 and 1256208_._3_._peg_._1368

3. Glycolate:NAD+ oxidoreductase (rxn00512_c), EC 1.1.1.26, 1.1.1.29, 1.1.99.14
   NAD + Glycolate <-> NADH + Glyoxalate + H+  (cytosol)
   Genes: (1256208_._3_._peg_._1368 and 1256208_._3_._peg_._1368) or 1256208_._3_._peg_._1368

4. glycine synthase (rxn00908_c), EC 1.4.4.2, 1.8.1.4, 2.1.2.10
   NAD + Glycine + Tetrahydrofolate <-> NADH + CO2 + NH3 + 5-10-Methylenetetrahydrofolate  (cytosol)
   Genes: 1256208_._3_._peg_._846

5. 2-Phosphoglycolate phosphohydrolase (rxn00980_c), EC 3.1.3.18
   H2O + 2-Phosphoglycolate -> Phosphate + Glycolate  (cytosol)
   Genes: 1256208_._3_._peg_._1939